Drug metabolism - cytochrome P450 in Veillonella atypica
Subsystem of 39777.9 (emmamglass/Bacterial_Pathogens_GENRE_Database), a genome-scale metabolic model of Veillonella atypica. It holds 3 reactions and 1 gene.
The model file names no subsystems; reactions are grouped by the subsystem or pathway that their identifiers have in BiGG, VMH, KEGG or MetaCyc, so a group may be only a fragment of its pathway.
Gene identifiers with a prefix, such as toc:Toce_0214, appear to be sequence matches in KEGG and can belong to other species.

1. 2-phenyl-1,3-propanediol monocarbamate:NAD+ oxidoreductase, EC 1.1.1.1
   2-Phenyl-1,3-propanediol monocarbamate + NAD <=> 3-Carbamoyl-2-phenylpropionaldehyde + NADH + H+  (cytosol)
   Genes: toc:Toce_0214

2. 4-hydroxy-5-phenyltetrahydro-1,3-oxazin-2-one:NAD+ oxidoreductase, EC 1.1.1.1
   4-Hydroxy-5-phenyltetrahydro-1,3-oxazin-2-one + NAD => 5-Phenyl-1,3-oxazinane-2,4-dione + NADH + H+  (cytosol)
   Genes: toc:Toce_0214

3. alcophosphamide:NAD+ oxidoreductase, EC 1.1.1.1
   Aldophosphamide + NADH + H+ <=> Alcophosphamide + NAD  (cytosol)
   Genes: toc:Toce_0214